One subsystem of genericHuman (SysBioChalmers/LiverCellMetabolismSimulation), a genome-scale metabolic model of Homo sapiens: 25 reactions and 1 gene.

1. HMR_5151
   1827 ATP + 13 glycyl-tRNA(gly) + 2436 H2O + 63 L-alanyl-tRNA(ala) + 27 L-arginyl-tRNA(arg) + 17 L-asparaginyl-tRNA(asn) + 36 L-aspartyl-tRNA(asp) + 35 L-cysteinyl-tRNA(cys) + 20 L-glutaminyl-tRNA(gln) + 62 L-glutamyl-tRNA(glu) + 16 L-histidyl-tRNA(his) + 9 L-isoleucyl-tRNA(ile) + 64 L-leucyl-tRNA(leu) + 60 L-lysyl-tRNA(lys) + 7 L-methionyl-tRNA(met) + 35 L-phenylalanyl-tRNA(phe) + 24 L-prolyl-tRNA(pro) + 28 L-seryl-tRNA(ser) + 29 L-threonyl-tRNA(thr) + 2 L-tryptophanyl-tRNA(trp) + 19 L-tyrosyl-tRNA(tyr) + 43 L-valyl-tRNA(val) => 1827 ADP + albumin + 1827 Pi + 63 tRNA(ala) + 27 tRNA(arg) + 17 tRNA(asn) + 36 tRNA(asp) + 35 tRNA(cys) + 20 tRNA(gln) + 62 tRNA(glu) + 13 tRNA(gly) + 16 tRNA(his) + 9 tRNA(ile) + 64 tRNA(leu) + 60 tRNA(lys) + 7 tRNA(met) + 35 tRNA(phe) + 24 tRNA(pro) + 28 tRNA(ser) + 29 tRNA(thr) + 2 tRNA(trp) + 19 tRNA(tyr) + 43 tRNA(val)  (cytosol) Closed in the default model.

2. HMR_5152
   1269 ATP + 16 glycyl-tRNA(gly) + 1692 H2O + 34 L-alanyl-tRNA(ala) + 16 L-arginyl-tRNA(arg) + 19 L-asparaginyl-tRNA(asn) + 25 L-aspartyl-tRNA(asp) + 3 L-cysteinyl-tRNA(cys) + 17 L-glutaminyl-tRNA(gln) + 29 L-glutamyl-tRNA(glu) + 9 L-histidyl-tRNA(his) + 20 L-isoleucyl-tRNA(ile) + 59 L-leucyl-tRNA(leu) + 26 L-lysyl-tRNA(lys) + 14 L-methionyl-tRNA(met) + 25 L-phenylalanyl-tRNA(phe) + 16 L-prolyl-tRNA(pro) + 30 L-seryl-tRNA(ser) + 29 L-threonyl-tRNA(thr) + 3 L-tryptophanyl-tRNA(trp) + 9 L-tyrosyl-tRNA(tyr) + 24 L-valyl-tRNA(val) => 1269 ADP + antichymotrypsin + 1269 Pi + 34 tRNA(ala) + 16 tRNA(arg) + 19 tRNA(asn) + 25 tRNA(asp) + 3 tRNA(cys) + 17 tRNA(gln) + 29 tRNA(glu) + 16 tRNA(gly) + 9 tRNA(his) + 20 tRNA(ile) + 59 tRNA(leu) + 26 tRNA(lys) + 14 tRNA(met) + 25 tRNA(phe) + 16 tRNA(pro) + 30 tRNA(ser) + 29 tRNA(thr) + 3 tRNA(trp) + 9 tRNA(tyr) + 24 tRNA(val)  (cytosol)

3. HMR_5153
   1254 ATP + 24 glycyl-tRNA(gly) + 1672 H2O + 26 L-alanyl-tRNA(ala) + 7 L-arginyl-tRNA(arg) + 19 L-asparaginyl-tRNA(asn) + 24 L-aspartyl-tRNA(asp) + 3 L-cysteinyl-tRNA(cys) + 18 L-glutaminyl-tRNA(gln) + 32 L-glutamyl-tRNA(glu) + 13 L-histidyl-tRNA(his) + 20 L-isoleucyl-tRNA(ile) + 51 L-leucyl-tRNA(leu) + 34 L-lysyl-tRNA(lys) + 10 L-methionyl-tRNA(met) + 27 L-phenylalanyl-tRNA(phe) + 19 L-prolyl-tRNA(pro) + 25 L-seryl-tRNA(ser) + 30 L-threonyl-tRNA(thr) + 3 L-tryptophanyl-tRNA(trp) + 6 L-tyrosyl-tRNA(tyr) + 27 L-valyl-tRNA(val) => 1254 ADP + antitrypsin + 1254 Pi + 26 tRNA(ala) + 7 tRNA(arg) + 19 tRNA(asn) + 24 tRNA(asp) + 3 tRNA(cys) + 18 tRNA(gln) + 32 tRNA(glu) + 24 tRNA(gly) + 13 tRNA(his) + 20 tRNA(ile) + 51 tRNA(leu) + 34 tRNA(lys) + 10 tRNA(met) + 27 tRNA(phe) + 19 tRNA(pro) + 25 tRNA(ser) + 30 tRNA(thr) + 3 tRNA(trp) + 6 tRNA(tyr) + 27 tRNA(val)  (cytosol)

4. HMR_5154
   13683 ATP + 207 glycyl-tRNA(gly) + 18244 H2O + 275 L-alanyl-tRNA(ala) + 150 L-arginyl-tRNA(arg) + 247 L-asparaginyl-tRNA(asn) + 233 L-aspartyl-tRNA(asp) + 25 L-cysteinyl-tRNA(cys) + 230 L-glutaminyl-tRNA(gln) + 298 L-glutamyl-tRNA(glu) + 115 L-histidyl-tRNA(his) + 285 L-isoleucyl-tRNA(ile) + 533 L-leucyl-tRNA(leu) + 357 L-lysyl-tRNA(lys) + 79 L-methionyl-tRNA(met) + 224 L-phenylalanyl-tRNA(phe) + 171 L-prolyl-tRNA(pro) + 392 L-seryl-tRNA(ser) + 300 L-threonyl-tRNA(thr) + 37 L-tryptophanyl-tRNA(trp) + 151 L-tyrosyl-tRNA(tyr) + 252 L-valyl-tRNA(val) => 13683 ADP + apoB100 + 13683 Pi + 275 tRNA(ala) + 150 tRNA(arg) + 247 tRNA(asn) + 233 tRNA(asp) + 25 tRNA(cys) + 230 tRNA(gln) + 298 tRNA(glu) + 207 tRNA(gly) + 115 tRNA(his) + 285 tRNA(ile) + 533 tRNA(leu) + 357 tRNA(lys) + 79 tRNA(met) + 224 tRNA(phe) + 171 tRNA(pro) + 392 tRNA(ser) + 300 tRNA(thr) + 37 tRNA(trp) + 151 tRNA(tyr) + 252 tRNA(val)  (cytosol)

5. HMR_5155
   372 ATP + 6 glycyl-tRNA(gly) + 496 H2O + 11 L-alanyl-tRNA(ala) + 9 L-arginyl-tRNA(arg) + L-asparaginyl-tRNA(asn) + 8 L-aspartyl-tRNA(asp) + 2 L-cysteinyl-tRNA(cys) + 7 L-glutaminyl-tRNA(gln) + 5 L-glutamyl-tRNA(glu) + L-histidyl-tRNA(his) + 4 L-isoleucyl-tRNA(ile) + 20 L-leucyl-tRNA(leu) + 4 L-lysyl-tRNA(lys) + 5 L-methionyl-tRNA(met) + 3 L-phenylalanyl-tRNA(phe) + 9 L-prolyl-tRNA(pro) + 8 L-seryl-tRNA(ser) + 6 L-threonyl-tRNA(thr) + 4 L-tyrosyl-tRNA(tyr) + 11 L-valyl-tRNA(val) => 372 ADP + apo-[ACP] + 372 Pi + 11 tRNA(ala) + 9 tRNA(arg) + tRNA(asn) + 8 tRNA(asp) + 2 tRNA(cys) + 7 tRNA(gln) + 5 tRNA(glu) + 6 tRNA(gly) + tRNA(his) + 4 tRNA(ile) + 20 tRNA(leu) + 4 tRNA(lys) + 5 tRNA(met) + 3 tRNA(phe) + 9 tRNA(pro) + 8 tRNA(ser) + 6 tRNA(thr) + 4 tRNA(tyr) + 11 tRNA(val)  (cytosol)

6. HMR_5156
   261 ATP + 3 glycyl-tRNA(gly) + 348 H2O + 3 L-alanyl-tRNA(ala) + L-arginyl-tRNA(arg) + L-asparaginyl-tRNA(asn) + 13 L-aspartyl-tRNA(asp) + L-cysteinyl-tRNA(cys) + 3 L-glutaminyl-tRNA(gln) + 9 L-glutamyl-tRNA(glu) + L-histidyl-tRNA(his) + 8 L-isoleucyl-tRNA(ile) + 10 L-leucyl-tRNA(leu) + 7 L-lysyl-tRNA(lys) + 5 L-methionyl-tRNA(met) + 3 L-phenylalanyl-tRNA(phe) + 5 L-prolyl-tRNA(pro) + 3 L-seryl-tRNA(ser) + L-threonyl-tRNA(thr) + 4 L-tyrosyl-tRNA(tyr) + 6 L-valyl-tRNA(val) => 261 ADP + mitoApo-[ACP] + 261 Pi + 3 tRNA(ala) + tRNA(arg) + tRNA(asn) + 13 tRNA(asp) + tRNA(cys) + 3 tRNA(gln) + 9 tRNA(glu) + 3 tRNA(gly) + tRNA(his) + 8 tRNA(ile) + 10 tRNA(leu) + 7 tRNA(lys) + 5 tRNA(met) + 3 tRNA(phe) + 5 tRNA(pro) + 3 tRNA(ser) + tRNA(thr) + 4 tRNA(tyr) + 6 tRNA(val)  (cytosol)

7. HMR_5157
   249 ATP + 3 glycyl-tRNA(gly) + 332 H2O + 5 L-alanyl-tRNA(ala) + 4 L-arginyl-tRNA(arg) + L-asparaginyl-tRNA(asn) + 4 L-aspartyl-tRNA(asp) + 3 L-glutaminyl-tRNA(gln) + 8 L-glutamyl-tRNA(glu) + 4 L-isoleucyl-tRNA(ile) + 12 L-leucyl-tRNA(leu) + 9 L-lysyl-tRNA(lys) + 2 L-methionyl-tRNA(met) + 4 L-phenylalanyl-tRNA(phe) + 4 L-prolyl-tRNA(pro) + 9 L-seryl-tRNA(ser) + 3 L-threonyl-tRNA(thr) + L-tryptophanyl-tRNA(trp) + 7 L-valyl-tRNA(val) => 249 ADP + apoC1 + 249 Pi + 5 tRNA(ala) + 4 tRNA(arg) + tRNA(asn) + 4 tRNA(asp) + 3 tRNA(gln) + 8 tRNA(glu) + 3 tRNA(gly) + 4 tRNA(ile) + 12 tRNA(leu) + 9 tRNA(lys) + 2 tRNA(met) + 4 tRNA(phe) + 4 tRNA(pro) + 9 tRNA(ser) + 3 tRNA(thr) + tRNA(trp) + 7 tRNA(val)  (cytosol)

8. HMR_5158
   303 ATP + 5 glycyl-tRNA(gly) + 404 H2O + 7 L-alanyl-tRNA(ala) + 2 L-arginyl-tRNA(arg) + L-asparaginyl-tRNA(asn) + 4 L-aspartyl-tRNA(asp) + 8 L-glutaminyl-tRNA(gln) + 8 L-glutamyl-tRNA(glu) + L-isoleucyl-tRNA(ile) + 15 L-leucyl-tRNA(leu) + 6 L-lysyl-tRNA(lys) + 3 L-methionyl-tRNA(met) + 4 L-phenylalanyl-tRNA(phe) + 5 L-prolyl-tRNA(pro) + 9 L-seryl-tRNA(ser) + 10 L-threonyl-tRNA(thr) + L-tryptophanyl-tRNA(trp) + 5 L-tyrosyl-tRNA(tyr) + 7 L-valyl-tRNA(val) => 303 ADP + apoC2 + 303 Pi + 7 tRNA(ala) + 2 tRNA(arg) + tRNA(asn) + 4 tRNA(asp) + 8 tRNA(gln) + 8 tRNA(glu) + 5 tRNA(gly) + tRNA(ile) + 15 tRNA(leu) + 6 tRNA(lys) + 3 tRNA(met) + 4 tRNA(phe) + 5 tRNA(pro) + 9 tRNA(ser) + 10 tRNA(thr) + tRNA(trp) + 5 tRNA(tyr) + 7 tRNA(val)  (cytosol)

9. HMR_5159
   297 ATP + 3 glycyl-tRNA(gly) + 396 H2O + 15 L-alanyl-tRNA(ala) + 4 L-arginyl-tRNA(arg) + 7 L-aspartyl-tRNA(asp) + 6 L-glutaminyl-tRNA(gln) + 5 L-glutamyl-tRNA(glu) + L-histidyl-tRNA(his) + 11 L-leucyl-tRNA(leu) + 6 L-lysyl-tRNA(lys) + 3 L-methionyl-tRNA(met) + 4 L-phenylalanyl-tRNA(phe) + 3 L-prolyl-tRNA(pro) + 12 L-seryl-tRNA(ser) + 5 L-threonyl-tRNA(thr) + 3 L-tryptophanyl-tRNA(trp) + 2 L-tyrosyl-tRNA(tyr) + 9 L-valyl-tRNA(val) => 297 ADP + apoC3 + 297 Pi + 15 tRNA(ala) + 4 tRNA(arg) + 7 tRNA(asp) + 6 tRNA(gln) + 5 tRNA(glu) + 3 tRNA(gly) + tRNA(his) + 11 tRNA(leu) + 6 tRNA(lys) + 3 tRNA(met) + 4 tRNA(phe) + 3 tRNA(pro) + 12 tRNA(ser) + 5 tRNA(thr) + 3 tRNA(trp) + 2 tRNA(tyr) + 9 tRNA(val)  (cytosol)

10. HMR_5160
   8022 ATP + 262 glycyl-tRNA(gly) + 10696 H2O + 134 L-alanyl-tRNA(ala) + 134 L-arginyl-tRNA(arg) + 138 L-asparaginyl-tRNA(asn) + 176 L-aspartyl-tRNA(asp) + 48 L-cysteinyl-tRNA(cys) + 110 L-glutaminyl-tRNA(gln) + 186 L-glutamyl-tRNA(glu) + 62 L-histidyl-tRNA(his) + 104 L-isoleucyl-tRNA(ile) + 166 L-leucyl-tRNA(leu) + 154 L-lysyl-tRNA(lys) + 48 L-methionyl-tRNA(met) + 98 L-phenylalanyl-tRNA(phe) + 114 L-prolyl-tRNA(pro) + 278 L-seryl-tRNA(ser) + 182 L-threonyl-tRNA(thr) + 60 L-tryptophanyl-tRNA(trp) + 98 L-tyrosyl-tRNA(tyr) + 122 L-valyl-tRNA(val) => 8022 ADP + fibrinogen + 8022 Pi + 134 tRNA(ala) + 134 tRNA(arg) + 138 tRNA(asn) + 176 tRNA(asp) + 48 tRNA(cys) + 110 tRNA(gln) + 186 tRNA(glu) + 262 tRNA(gly) + 62 tRNA(his) + 104 tRNA(ile) + 166 tRNA(leu) + 154 tRNA(lys) + 48 tRNA(met) + 98 tRNA(phe) + 114 tRNA(pro) + 278 tRNA(ser) + 182 tRNA(thr) + 60 tRNA(trp) + 98 tRNA(tyr) + 122 tRNA(val)  (cytosol)

11. HMR_5161
   1218 ATP + 31 glycyl-tRNA(gly) + 1624 H2O + 30 L-alanyl-tRNA(ala) + 9 L-arginyl-tRNA(arg) + 21 L-asparaginyl-tRNA(asn) + 25 L-aspartyl-tRNA(asp) + 12 L-cysteinyl-tRNA(cys) + 17 L-glutaminyl-tRNA(gln) + 25 L-glutamyl-tRNA(glu) + 13 L-histidyl-tRNA(his) + 18 L-isoleucyl-tRNA(ile) + 31 L-leucyl-tRNA(leu) + 35 L-lysyl-tRNA(lys) + 5 L-methionyl-tRNA(met) + 8 L-phenylalanyl-tRNA(phe) + 21 L-prolyl-tRNA(pro) + 18 L-seryl-tRNA(ser) + 22 L-threonyl-tRNA(thr) + 8 L-tryptophanyl-tRNA(trp) + 21 L-tyrosyl-tRNA(tyr) + 36 L-valyl-tRNA(val) => 1218 ADP + haptoglobin + 1218 Pi + 30 tRNA(ala) + 9 tRNA(arg) + 21 tRNA(asn) + 25 tRNA(asp) + 12 tRNA(cys) + 17 tRNA(gln) + 25 tRNA(glu) + 31 tRNA(gly) + 13 tRNA(his) + 18 tRNA(ile) + 31 tRNA(leu) + 35 tRNA(lys) + 5 tRNA(met) + 8 tRNA(phe) + 21 tRNA(pro) + 18 tRNA(ser) + 22 tRNA(thr) + 8 tRNA(trp) + 21 tRNA(tyr) + 36 tRNA(val)  (cytosol)

12. HMR_5162
   2430 ATP + 62 glycyl-tRNA(gly) + 3240 H2O + 37 L-alanyl-tRNA(ala) + 42 L-arginyl-tRNA(arg) + 40 L-asparaginyl-tRNA(asn) + 36 L-aspartyl-tRNA(asp) + 48 L-cysteinyl-tRNA(cys) + 31 L-glutaminyl-tRNA(gln) + 56 L-glutamyl-tRNA(glu) + 24 L-histidyl-tRNA(his) + 22 L-isoleucyl-tRNA(ile) + 48 L-leucyl-tRNA(leu) + 49 L-lysyl-tRNA(lys) + 11 L-methionyl-tRNA(met) + 21 L-phenylalanyl-tRNA(phe) + 69 L-prolyl-tRNA(pro) + 56 L-seryl-tRNA(ser) + 61 L-threonyl-tRNA(thr) + 19 L-tryptophanyl-tRNA(trp) + 30 L-tyrosyl-tRNA(tyr) + 48 L-valyl-tRNA(val) => 2430 ADP + 2430 Pi + plasminogen + 37 tRNA(ala) + 42 tRNA(arg) + 40 tRNA(asn) + 36 tRNA(asp) + 48 tRNA(cys) + 31 tRNA(gln) + 56 tRNA(glu) + 62 tRNA(gly) + 24 tRNA(his) + 22 tRNA(ile) + 48 tRNA(leu) + 49 tRNA(lys) + 11 tRNA(met) + 21 tRNA(phe) + 69 tRNA(pro) + 56 tRNA(ser) + 61 tRNA(thr) + 19 tRNA(trp) + 30 tRNA(tyr) + 48 tRNA(val)  (cytosol)

13. HMR_5163
   1866 ATP + 49 glycyl-tRNA(gly) + 2488 H2O + 42 L-alanyl-tRNA(ala) + 44 L-arginyl-tRNA(arg) + 25 L-asparaginyl-tRNA(asn) + 35 L-aspartyl-tRNA(asp) + 26 L-cysteinyl-tRNA(cys) + 26 L-glutaminyl-tRNA(gln) + 51 L-glutamyl-tRNA(glu) + 13 L-histidyl-tRNA(his) + 22 L-isoleucyl-tRNA(ile) + 51 L-leucyl-tRNA(leu) + 29 L-lysyl-tRNA(lys) + 9 L-methionyl-tRNA(met) + 21 L-phenylalanyl-tRNA(phe) + 33 L-prolyl-tRNA(pro) + 38 L-seryl-tRNA(ser) + 36 L-threonyl-tRNA(thr) + 14 L-tryptophanyl-tRNA(trp) + 21 L-tyrosyl-tRNA(tyr) + 37 L-valyl-tRNA(val) => 1866 ADP + 1866 Pi + prothrombin + 42 tRNA(ala) + 44 tRNA(arg) + 25 tRNA(asn) + 35 tRNA(asp) + 26 tRNA(cys) + 26 tRNA(gln) + 51 tRNA(glu) + 49 tRNA(gly) + 13 tRNA(his) + 22 tRNA(ile) + 51 tRNA(leu) + 29 tRNA(lys) + 9 tRNA(met) + 21 tRNA(phe) + 33 tRNA(pro) + 38 tRNA(ser) + 36 tRNA(thr) + 14 tRNA(trp) + 21 tRNA(tyr) + 37 tRNA(val)  (cytosol)

14. HMR_5164
   2094 ATP + 52 glycyl-tRNA(gly) + 2792 H2O + 61 L-alanyl-tRNA(ala) + 27 L-arginyl-tRNA(arg) + 34 L-asparaginyl-tRNA(asn) + 45 L-aspartyl-tRNA(asp) + 40 L-cysteinyl-tRNA(cys) + 17 L-glutaminyl-tRNA(gln) + 42 L-glutamyl-tRNA(glu) + 19 L-histidyl-tRNA(his) + 15 L-isoleucyl-tRNA(ile) + 65 L-leucyl-tRNA(leu) + 58 L-lysyl-tRNA(lys) + 10 L-methionyl-tRNA(met) + 28 L-phenylalanyl-tRNA(phe) + 32 L-prolyl-tRNA(pro) + 41 L-seryl-tRNA(ser) + 30 L-threonyl-tRNA(thr) + 8 L-tryptophanyl-tRNA(trp) + 26 L-tyrosyl-tRNA(tyr) + 48 L-valyl-tRNA(val) => m00186c + 2094 ADP + 2094 Pi + 61 tRNA(ala) + 27 tRNA(arg) + 34 tRNA(asn) + 45 tRNA(asp) + 40 tRNA(cys) + 17 tRNA(gln) + 42 tRNA(glu) + 52 tRNA(gly) + 19 tRNA(his) + 15 tRNA(ile) + 65 tRNA(leu) + 58 tRNA(lys) + 10 tRNA(met) + 28 tRNA(phe) + 32 tRNA(pro) + 41 tRNA(ser) + 30 tRNA(thr) + 8 tRNA(trp) + 26 tRNA(tyr) + 48 tRNA(val)  (cytosol)

15. HMR_5165
   951 ATP + 18 glycyl-tRNA(gly) + 1268 H2O + 39 L-alanyl-tRNA(ala) + 34 L-arginyl-tRNA(arg) + L-asparaginyl-tRNA(asn) + 11 L-aspartyl-tRNA(asp) + 2 L-cysteinyl-tRNA(cys) + 32 L-glutaminyl-tRNA(gln) + 40 L-glutamyl-tRNA(glu) + 2 L-histidyl-tRNA(his) + 2 L-isoleucyl-tRNA(ile) + 41 L-leucyl-tRNA(leu) + 13 L-lysyl-tRNA(lys) + 8 L-methionyl-tRNA(met) + 4 L-phenylalanyl-tRNA(phe) + 8 L-prolyl-tRNA(pro) + 14 L-seryl-tRNA(ser) + 12 L-threonyl-tRNA(thr) + 8 L-tryptophanyl-tRNA(trp) + 4 L-tyrosyl-tRNA(tyr) + 24 L-valyl-tRNA(val) => 951 ADP + apoE + 951 Pi + 39 tRNA(ala) + 34 tRNA(arg) + tRNA(asn) + 11 tRNA(asp) + 2 tRNA(cys) + 32 tRNA(gln) + 40 tRNA(glu) + 18 tRNA(gly) + 2 tRNA(his) + 2 tRNA(ile) + 41 tRNA(leu) + 13 tRNA(lys) + 8 tRNA(met) + 4 tRNA(phe) + 8 tRNA(pro) + 14 tRNA(ser) + 12 tRNA(thr) + 8 tRNA(trp) + 4 tRNA(tyr) + 24 tRNA(val)  (cytosol)

16. HMR_5166, EC 3.4.24.19
   801 ATP + 11 glycyl-tRNA(gly) + 1068 H2O + 23 L-alanyl-tRNA(ala) + 17 L-arginyl-tRNA(arg) + 5 L-asparaginyl-tRNA(asn) + 16 L-aspartyl-tRNA(asp) + 19 L-glutaminyl-tRNA(gln) + 30 L-glutamyl-tRNA(glu) + 6 L-histidyl-tRNA(his) + 41 L-leucyl-tRNA(leu) + 22 L-lysyl-tRNA(lys) + 4 L-methionyl-tRNA(met) + 8 L-phenylalanyl-tRNA(phe) + 10 L-prolyl-tRNA(pro) + 16 L-seryl-tRNA(ser) + 12 L-threonyl-tRNA(thr) + 5 L-tryptophanyl-tRNA(trp) + 7 L-tyrosyl-tRNA(tyr) + 15 L-valyl-tRNA(val) => 801 ADP + apoA1 + 801 Pi + 23 tRNA(ala) + 17 tRNA(arg) + 5 tRNA(asn) + 16 tRNA(asp) + 19 tRNA(gln) + 30 tRNA(glu) + 11 tRNA(gly) + 6 tRNA(his) + 41 tRNA(leu) + 22 tRNA(lys) + 4 tRNA(met) + 8 tRNA(phe) + 10 tRNA(pro) + 16 tRNA(ser) + 12 tRNA(thr) + 5 tRNA(trp) + 7 tRNA(tyr) + 15 tRNA(val)  (cytosol)
   Genes: BMP1

17. HMR_5167
   315 ATP + 5 glycyl-tRNA(gly) + 420 H2O + 8 L-alanyl-tRNA(ala) + 3 L-asparaginyl-tRNA(asn) + 7 L-aspartyl-tRNA(asp) + 5 L-cysteinyl-tRNA(cys) + 5 L-glutaminyl-tRNA(gln) + 10 L-glutamyl-tRNA(glu) + L-histidyl-tRNA(his) + 4 L-isoleucyl-tRNA(ile) + 6 L-leucyl-tRNA(leu) + 12 L-lysyl-tRNA(lys) + 3 L-methionyl-tRNA(met) + 9 L-phenylalanyl-tRNA(phe) + 3 L-prolyl-tRNA(pro) + 7 L-seryl-tRNA(ser) + 4 L-threonyl-tRNA(thr) + L-tryptophanyl-tRNA(trp) + L-tyrosyl-tRNA(tyr) + 11 L-valyl-tRNA(val) => 315 ADP + 315 Pi + thioredoxin + 8 tRNA(ala) + 3 tRNA(asn) + 7 tRNA(asp) + 5 tRNA(cys) + 5 tRNA(gln) + 10 tRNA(glu) + 5 tRNA(gly) + tRNA(his) + 4 tRNA(ile) + 6 tRNA(leu) + 12 tRNA(lys) + 3 tRNA(met) + 9 tRNA(phe) + 3 tRNA(pro) + 7 tRNA(ser) + 4 tRNA(thr) + tRNA(trp) + tRNA(tyr) + 11 tRNA(val)  (cytosol)

18. HMR_5168
   498 ATP + 10 glycyl-tRNA(gly) + 664 H2O + 11 L-alanyl-tRNA(ala) + 9 L-arginyl-tRNA(arg) + 4 L-asparaginyl-tRNA(asn) + 12 L-aspartyl-tRNA(asp) + 3 L-cysteinyl-tRNA(cys) + 10 L-glutaminyl-tRNA(gln) + 6 L-glutamyl-tRNA(glu) + 3 L-histidyl-tRNA(his) + 9 L-isoleucyl-tRNA(ile) + 15 L-leucyl-tRNA(leu) + 11 L-lysyl-tRNA(lys) + 4 L-methionyl-tRNA(met) + 6 L-phenylalanyl-tRNA(phe) + 12 L-prolyl-tRNA(pro) + 8 L-seryl-tRNA(ser) + 12 L-threonyl-tRNA(thr) + 2 L-tryptophanyl-tRNA(trp) + 2 L-tyrosyl-tRNA(tyr) + 17 L-valyl-tRNA(val) => 498 ADP + mitothioredoxin + 498 Pi + 11 tRNA(ala) + 9 tRNA(arg) + 4 tRNA(asn) + 12 tRNA(asp) + 3 tRNA(cys) + 10 tRNA(gln) + 6 tRNA(glu) + 10 tRNA(gly) + 3 tRNA(his) + 9 tRNA(ile) + 15 tRNA(leu) + 11 tRNA(lys) + 4 tRNA(met) + 6 tRNA(phe) + 12 tRNA(pro) + 8 tRNA(ser) + 12 tRNA(thr) + 2 tRNA(trp) + 2 tRNA(tyr) + 17 tRNA(val)  (cytosol)

19. HMR_5169
   855 ATP + 21 glycyl-tRNA(gly) + 1140 H2O + 21 L-alanyl-tRNA(ala) + 20 L-arginyl-tRNA(arg) + 11 L-asparaginyl-tRNA(asn) + 10 L-aspartyl-tRNA(asp) + 5 L-cysteinyl-tRNA(cys) + 17 L-glutaminyl-tRNA(gln) + 22 L-glutamyl-tRNA(glu) + 6 L-histidyl-tRNA(his) + 10 L-isoleucyl-tRNA(ile) + 31 L-leucyl-tRNA(leu) + 19 L-lysyl-tRNA(lys) + 12 L-methionyl-tRNA(met) + 6 L-phenylalanyl-tRNA(phe) + 12 L-prolyl-tRNA(pro) + 20 L-seryl-tRNA(ser) + 12 L-threonyl-tRNA(thr) + 5 L-tryptophanyl-tRNA(trp) + 4 L-tyrosyl-tRNA(tyr) + 21 L-valyl-tRNA(val) => 855 ADP + 855 Pi + STAR + 21 tRNA(ala) + 20 tRNA(arg) + 11 tRNA(asn) + 10 tRNA(asp) + 5 tRNA(cys) + 17 tRNA(gln) + 22 tRNA(glu) + 21 tRNA(gly) + 6 tRNA(his) + 10 tRNA(ile) + 31 tRNA(leu) + 19 tRNA(lys) + 12 tRNA(met) + 6 tRNA(phe) + 12 tRNA(pro) + 20 tRNA(ser) + 12 tRNA(thr) + 5 tRNA(trp) + 4 tRNA(tyr) + 21 tRNA(val)  (cytosol)

20. HMR_5170
   579 ATP + 13 glycyl-tRNA(gly) + 772 H2O + 10 L-alanyl-tRNA(ala) + 4 L-arginyl-tRNA(arg) + 3 L-asparaginyl-tRNA(asn) + 9 L-aspartyl-tRNA(asp) + 8 L-cysteinyl-tRNA(cys) + 4 L-glutaminyl-tRNA(gln) + 11 L-glutamyl-tRNA(glu) + 3 L-histidyl-tRNA(his) + 12 L-isoleucyl-tRNA(ile) + 28 L-leucyl-tRNA(leu) + 11 L-lysyl-tRNA(lys) + 4 L-methionyl-tRNA(met) + 5 L-phenylalanyl-tRNA(phe) + 19 L-prolyl-tRNA(pro) + 20 L-seryl-tRNA(ser) + 10 L-threonyl-tRNA(thr) + 3 L-tryptophanyl-tRNA(trp) + 4 L-tyrosyl-tRNA(tyr) + 12 L-valyl-tRNA(val) => 579 ADP + GM2A + 579 Pi + 10 tRNA(ala) + 4 tRNA(arg) + 3 tRNA(asn) + 9 tRNA(asp) + 8 tRNA(cys) + 4 tRNA(gln) + 11 tRNA(glu) + 13 tRNA(gly) + 3 tRNA(his) + 12 tRNA(ile) + 28 tRNA(leu) + 11 tRNA(lys) + 4 tRNA(met) + 5 tRNA(phe) + 19 tRNA(pro) + 20 tRNA(ser) + 10 tRNA(thr) + 3 tRNA(trp) + 4 tRNA(tyr) + 12 tRNA(val)  (cytosol)

21. HMR_5171
   975 ATP + 28 glycyl-tRNA(gly) + 1300 H2O + 38 L-alanyl-tRNA(ala) + 23 L-arginyl-tRNA(arg) + 5 L-asparaginyl-tRNA(asn) + 14 L-aspartyl-tRNA(asp) + 6 L-cysteinyl-tRNA(cys) + 7 L-glutaminyl-tRNA(gln) + 15 L-glutamyl-tRNA(glu) + 10 L-histidyl-tRNA(his) + 6 L-isoleucyl-tRNA(ile) + 37 L-leucyl-tRNA(leu) + 14 L-lysyl-tRNA(lys) + 14 L-methionyl-tRNA(met) + 10 L-phenylalanyl-tRNA(phe) + 26 L-prolyl-tRNA(pro) + 25 L-seryl-tRNA(ser) + 10 L-threonyl-tRNA(thr) + 3 L-tryptophanyl-tRNA(trp) + 14 L-tyrosyl-tRNA(tyr) + 20 L-valyl-tRNA(val) => 975 ADP + apocytochrome-C + 975 Pi + 38 tRNA(ala) + 23 tRNA(arg) + 5 tRNA(asn) + 14 tRNA(asp) + 6 tRNA(cys) + 7 tRNA(gln) + 15 tRNA(glu) + 28 tRNA(gly) + 10 tRNA(his) + 6 tRNA(ile) + 37 tRNA(leu) + 14 tRNA(lys) + 14 tRNA(met) + 10 tRNA(phe) + 26 tRNA(pro) + 25 tRNA(ser) + 10 tRNA(thr) + 3 tRNA(trp) + 14 tRNA(tyr) + 20 tRNA(val)  (cytosol)

22. HMR_5172
   1050 ATP + 18 glycyl-tRNA(gly) + 1400 H2O + 22 L-alanyl-tRNA(ala) + 12 L-arginyl-tRNA(arg) + 12 L-asparaginyl-tRNA(asn) + 26 L-aspartyl-tRNA(asp) + 6 L-cysteinyl-tRNA(cys) + 14 L-glutaminyl-tRNA(gln) + 15 L-glutamyl-tRNA(glu) + 9 L-histidyl-tRNA(his) + 12 L-isoleucyl-tRNA(ile) + 39 L-leucyl-tRNA(leu) + 18 L-lysyl-tRNA(lys) + 8 L-methionyl-tRNA(met) + 20 L-phenylalanyl-tRNA(phe) + 15 L-prolyl-tRNA(pro) + 31 L-seryl-tRNA(ser) + 25 L-threonyl-tRNA(thr) + 7 L-tryptophanyl-tRNA(trp) + 13 L-tyrosyl-tRNA(tyr) + 28 L-valyl-tRNA(val) => 1050 ADP + glycogenin + 1050 Pi + 22 tRNA(ala) + 12 tRNA(arg) + 12 tRNA(asn) + 26 tRNA(asp) + 6 tRNA(cys) + 14 tRNA(gln) + 15 tRNA(glu) + 18 tRNA(gly) + 9 tRNA(his) + 12 tRNA(ile) + 39 tRNA(leu) + 18 tRNA(lys) + 8 tRNA(met) + 20 tRNA(phe) + 15 tRNA(pro) + 31 tRNA(ser) + 25 tRNA(thr) + 7 tRNA(trp) + 13 tRNA(tyr) + 28 tRNA(val)  (cytosol)

23. HMR_5173
   1404 ATP + 28 glycyl-tRNA(gly) + 1872 H2O + 31 L-alanyl-tRNA(ala) + 19 L-arginyl-tRNA(arg) + 19 L-asparaginyl-tRNA(asn) + 27 L-aspartyl-tRNA(asp) + 19 L-cysteinyl-tRNA(cys) + 16 L-glutaminyl-tRNA(gln) + 34 L-glutamyl-tRNA(glu) + 13 L-histidyl-tRNA(his) + 29 L-isoleucyl-tRNA(ile) + 47 L-leucyl-tRNA(leu) + 33 L-lysyl-tRNA(lys) + 15 L-methionyl-tRNA(met) + 22 L-phenylalanyl-tRNA(phe) + 20 L-prolyl-tRNA(pro) + 37 L-seryl-tRNA(ser) + 18 L-threonyl-tRNA(thr) + 14 L-tyrosyl-tRNA(tyr) + 27 L-valyl-tRNA(val) => 1404 ADP + 1404 Pi + PPARA + 31 tRNA(ala) + 19 tRNA(arg) + 19 tRNA(asn) + 27 tRNA(asp) + 19 tRNA(cys) + 16 tRNA(gln) + 34 tRNA(glu) + 28 tRNA(gly) + 13 tRNA(his) + 29 tRNA(ile) + 47 tRNA(leu) + 33 tRNA(lys) + 15 tRNA(met) + 22 tRNA(phe) + 20 tRNA(pro) + 37 tRNA(ser) + 18 tRNA(thr) + 14 tRNA(tyr) + 27 tRNA(val)  (cytosol)

24. HMR_5174
   1425 ATP + 32 glycyl-tRNA(gly) + 1900 H2O + 34 L-alanyl-tRNA(ala) + 22 L-arginyl-tRNA(arg) + 20 L-asparaginyl-tRNA(asn) + 22 L-aspartyl-tRNA(asp) + 10 L-cysteinyl-tRNA(cys) + 13 L-glutaminyl-tRNA(gln) + 31 L-glutamyl-tRNA(glu) + 16 L-histidyl-tRNA(his) + 25 L-isoleucyl-tRNA(ile) + 38 L-leucyl-tRNA(leu) + 35 L-lysyl-tRNA(lys) + 7 L-methionyl-tRNA(met) + 21 L-phenylalanyl-tRNA(phe) + 20 L-prolyl-tRNA(pro) + 43 L-seryl-tRNA(ser) + 25 L-threonyl-tRNA(thr) + 9 L-tryptophanyl-tRNA(trp) + 17 L-tyrosyl-tRNA(tyr) + 35 L-valyl-tRNA(val) => 1425 ADP + LPL + 1425 Pi + 34 tRNA(ala) + 22 tRNA(arg) + 20 tRNA(asn) + 22 tRNA(asp) + 10 tRNA(cys) + 13 tRNA(gln) + 31 tRNA(glu) + 32 tRNA(gly) + 16 tRNA(his) + 25 tRNA(ile) + 38 tRNA(leu) + 35 tRNA(lys) + 7 tRNA(met) + 21 tRNA(phe) + 20 tRNA(pro) + 43 tRNA(ser) + 25 tRNA(thr) + 17 tRNA(tyr) + 35 tRNA(val) + 9 tryptophan  (cytosol)

25. newAlbumin
   0.103448 alanine + 0.044335 arginine + 0.0279146 asparagine + 0.0591133 aspartate + 4.3 ATP + 0.0574713 cysteine + 0.101806 glutamate + 0.0328407 glutamine + 0.0213465 glycine + 4.3 H2O + 0.0262726 histidine + 0.0147783 isoleucine + 0.10509 leucine + 0.0985222 lysine + 0.0114943 methionine + 0.0574713 phenylalanine + 0.0394089 proline + 0.045977 serine + 0.047619 threonine + 0.00328407 tryptophan + 0.0311987 tyrosine + 0.0706076 valine => 4.3 ADP + 0.001642 albumin + 4.3 Pi  (cytosol)

Subsystem: Protein assembly